AGORA2 Clostridium sordellii ATCC 9714: Pentose phosphate pathway
Organism: Clostridium sordellii ATCC 9714
15 reactions and 27 genes.

- ATP + 2-deoxy-D-ribose => 2-deoxy-D-ribose 5-phosphate(2-) + ADP + H+ in the cytosol. Deoxyribokinase (EC 2.7.1.15), encoded by g.209151.CDS.3877 or g.209151.CDS.273.
- 2-deoxy-D-ribose 5-phosphate(2-) <=> Acetaldehyde + Glyceraldehyde 3-phosphate in the cytosol. 2-Deoxy-D-ribose-5-phosphate acetaldehyde-lyase (EC 4.1.2.4), encoded by g.209151.CDS.1268 or g.209151.CDS.86.
- 2-Dehydro-3-deoxy-D-gluconate 6-phosphate <=> Glyceraldehyde 3-phosphate + Pyruvate in the cytosol. 2-dehydro-3-deoxy-D-gluconate-6-phosphate (EC 4.1.2.14), encoded by (g.209151.CDS.4984 or g.209151.CDS.4947) and (g.209151.CDS.4947 or g.209151.CDS.4984).
- Glyceraldehyde 3-phosphate + Sedoheptulose 7-phosphate <=> D-Erythrose 4-phosphate + D-Fructose 6-phosphate in the cytosol. Transaldolase (EC 2.2.1.2), encoded by g.209151.CDS.5038 or g.209151.CDS.812.
- Sedoheptulose 1,7-bisphosphate <=> Dihydroxyacetone phosphate + D-Erythrose 4-phosphate in the cytosol. Sedoheptulose 1,7-bisphosphate D-glyceraldehyde-3-phosphate-lyase (EC 4.1.2.13), encoded by g.209151.CDS.1310.
- D-Erythrose 4-phosphate + D-xylulose 5-phosphate(2-) <=> D-Fructose 6-phosphate + Glyceraldehyde 3-phosphate in the cytosol. Transketolase (EC 2.2.1.1), encoded by g.209151.CDS.5279 or (g.209151.CDS.5179 or g.209151.CDS.5761).
- alpha-D-Ribose 5-phosphate + D-xylulose 5-phosphate(2-) <=> Glyceraldehyde 3-phosphate + Sedoheptulose 7-phosphate in the cytosol. Transketolase (EC 2.2.1.1), encoded by g.209151.CDS.5279 or (g.209151.CDS.5761 or g.209151.CDS.5179).
- ATP + Sedoheptulose 7-phosphate => ADP + H+ + Sedoheptulose 1,7-bisphosphate in the cytosol. ATPSedoheptulose 7-phosphate 1-phosphotransferase (EC 2.7.1.11), encoded by (g.209151.CDS.5163 or g.209151.CDS.5728) or (g.209151.CDS.1589 or g.209151.CDS.1100 or g.209151.CDS.1699).
- 2-Deoxy-D-ribose 1-phosphate <=> 2-deoxy-D-ribose 5-phosphate(2-) in the cytosol. 2-Deoxy-D-Ribose 1-Phosphate 1, 5-Phosphomutase Ec:5.4.2.7, encoded by (g.209151.CDS.1489 or g.209151.CDS.1374) or (g.209151.CDS.3092 or g.209151.CDS.3560).
- alpha-D-Ribose 1-phosphate <=> alpha-D-Ribose 5-phosphate in the cytosol. Phosphopentomutase (EC 5.4.2.-, 5.4.2.2, 5.4.2.7), encoded by (g.209151.CDS.1489 or g.209151.CDS.1374) or (g.209151.CDS.3560 or g.209151.CDS.3092).
- ATP + alpha-D-Ribose 5-phosphate <=> AMP + H+ + 5-Phospho-alpha-D-ribose 1-diphosphate in the cytosol. Phosphoribosylpyrophosphate Synthetase (EC 2.7.6.1), encoded by g.209151.CDS.5512.
- alpha-D-Ribose 5-phosphate <=> D-ribulose 5-phosphate(2-) in the cytosol. Ribose-5-Phosphate Isomerase (EC 5.3.1.6), encoded by g.209151.CDS.5161.
- D-ribulose 5-phosphate(2-) <=> D-xylulose 5-phosphate(2-) in the cytosol. Ribulose 5-Phosphate 3-Epimerase (EC 5.1.3.1), encoded by g.209151.CDS.1663 or g.209151.CDS.1824.
- ATP + D-ribose => ADP + H+ + alpha-D-Ribose 5-phosphate in the cytosol. Ribokinase (EC 2.7.1.15), encoded by g.209151.CDS.3877 or g.209151.CDS.273.
- ATP + D-ribulose => ADP + H+ + D-ribulose 5-phosphate(2-) in the cytosol. D-Ribulokinase (EC 2.7.1.47), encoded by g.209151.CDS.2794 or g.209151.CDS.1923.

Genes: g.209151.CDS.3877, g.209151.CDS.273, g.209151.CDS.1268, g.209151.CDS.86, g.209151.CDS.4984, g.209151.CDS.4947, g.209151.CDS.1310, g.209151.CDS.5163, g.209151.CDS.5728, g.209151.CDS.1589, g.209151.CDS.1100, g.209151.CDS.1699, g.209151.CDS.1489, g.209151.CDS.1374, g.209151.CDS.3560, g.209151.CDS.3092, g.209151.CDS.5512, g.209151.CDS.2794, g.209151.CDS.1923, g.209151.CDS.1663, g.209151.CDS.1824, g.209151.CDS.5161, g.209151.CDS.5038, g.209151.CDS.812, g.209151.CDS.5279, g.209151.CDS.5761, g.209151.CDS.5179